One subsystem of pfal_GV (Chenmengpin/computational-biology), a genome-scale metabolic model of Plasmodium falciparum 3D7: 5 reactions and 6 genes.

1. glutamate synthase (NADH2), EC 1.4.1.14
   2-Oxoglutarate + L-Glutamine + H+ + Nicotinamideadeninedinucleotide-reduced -> 2 L-Glutamate + Nicotinamideadeninedinucleotide  (cytosol)
   Genes: PF3D7_1435300

2. glutamate synthase (NADPH), EC 1.4.1.13
   2-Oxoglutarate + L-Glutamine + H+ + Nicotinamideadeninedinucleotidephosphate-reduced -> 2 L-Glutamate + Nicotinamideadeninedinucleotidephosphate  (cytosol)
   Genes: PF3D7_1435300

3. thiazole phosphate synthesis lumped logic undetermined annotation to be checked
   1-deoxy-D-xylulose5-phosphate + ATP + L-Cysteine + L-Tyrosine -> 4 Hydroxy benzyl alcohol + 4-Methyl-5-(2-phosphoethyl)-thiazole + L-Alanine + AMP + CO2 + H+ + H2O + Diphosphate  (cytosol)
   Genes: (SufS or NFS1) and (UBA4 or PF3D7_1333200)

4. FRDNPRr NADP
   Ferredoxin(reduced) + Nicotinamideadeninedinucleotidephosphate -> Ferredoxin(oxidized) + H+ + Nicotinamideadeninedinucleotidephosphate-reduced  (apicoplast)
   Genes: FNR

5. FRDNPRr NAD
   Ferredoxin(reduced) + Nicotinamideadeninedinucleotide -> Ferredoxin(oxidized) + H+ + Nicotinamideadeninedinucleotide-reduced  (apicoplast)
   Genes: FNR

Genes: PF3D7_1435300, SufS, NFS1, UBA4, PF3D7_1333200, FNR

Subsystem: Biosynthesis of Fe-S proteins